Purine metabolism in Yarrowia lipolytica
Subsystem of Genome-scale model of Yarrowia lipolytica W29 (yhong075-sketch/iyali26_gem), a genome-scale metabolic model of Yarrowia lipolytica. It holds 86 reactions and 58 genes.

1. 3',5'-cyclic-nucleotide phosphodiesterase, EC 3.1.4.17, 3.1.4.35
   H2O + 3',5'-cyclic dAMP -> dAMP  (cytoplasm)
   Genes: COBRAProtein38 [YALI1A07575g]

2. 5'-nucleotidase (dAMP), EC 3.1.3.5, 3.1.3.2, 3.1.3.31, 3.1.3.89
   H2O + dAMP -> phosphate + 2'-deoxyadenosine  (cytoplasm)
   Genes: COBRAProtein871 [YALI1A07887g] or YALI1_C27229g [YALI1C27229g]

3. purine-nucleoside phosphorylase (deoxyadenosine), EC 2.4.2.1
   phosphate + 2'-deoxyadenosine <-> adenine + 2-deoxy-D-ribofuranose 1-phosphate  (cytoplasm)
   Genes: YALI1_F37714g [YALI1F37714g]

4. adenine phosphoribosyltransferase, EC 2.4.2.7
   adenine + PRPP + 5 H+_p+1 -> AMP + diphosphate  (cytoplasm)
   Genes: COBRAProtein102 [YALI1D07451g]

5. purine-nucleoside phosphorylase (adenosine), EC 2.4.2.1
   phosphate + adenosine <-> adenine + alpha-D-ribose 1-phosphate  (cytoplasm)
   Genes: YALI1_F37714g [YALI1F37714g]

6. phosphopentomutase, EC 5.4.2.2
   alpha-D-ribose 1-phosphate <-> ribose-5-phosphate  (cytoplasm)
   Genes: YALI1_E02832g [YALI1E02832g] or YALI1_E02616g [YALI1E02616g]

7. phosphoribosylpyrophosphate synthetase, EC 2.7.6.1
   ATP + ribose-5-phosphate -> 5 H+_p+1 + AMP + PRPP  (cytoplasm)
   Genes: (YALI1_B01428g [YALI1B01428g] and COBRAProtein579 [YALI1E38308g]) or (YALI1_B01428g [YALI1B01428g] and YALI1_F32363g [YALI1F32363g])

8. 5'-phosphoribosylformyl glycinamidine synthetase, EC 6.3.5.3
   H2O + L-glutamine + ATP + 5'-phosphoribosyl-N-formylglycineamide + H+_p+1 -> phosphate + L-glutamate + ADP + 5'-phosphoribosyl-N-formylglycineamidine  (cytoplasm)
   Genes: YALI1_F37559g [YALI1F37559g]

9. phopshoribosylaminoimidazole synthetase, EC 6.3.3.1, 6.3.4.13
   ATP + 5'-phosphoribosyl-N-formylglycineamidine -> phosphate + ADP + 5'-phosphoribosyl-5-aminoimidazole  (cytoplasm)
   Genes: COBRAProtein556 [YALI1F27904g]

10. phosphoribosylaminoimidazole-carboxylase, EC 4.1.1.21
   H2O + CO2 + ATP + 5'-phosphoribosyl-5-aminoimidazole -> 2 H+_p+1 + phosphate + ADP + phosphoribosyl-carboxy-aminoimidazole  (cytoplasm)
   Genes: YALI1_B30090g [YALI1B30090g]

11. adenosylmethionine-8-amino-7-oxononanoate transaminase, EC 2.6.1.62
   8-amino-7-oxononanoate + S-adenosyl-L-methionine <-> 7,8-diaminononanoate + S-adenosyl-4-methylthio-2-oxobutanoate + H+_p+1  (cytoplasm)
   Genes: YALI1_E25585g [YALI1E25585g] or COBRAProtein108 [YALI1A08546g] or YALI1_C07360g [YALI1C07360g]

12. adenylosuccinate lyase (AICAR), EC 4.3.2.2
   5'-phosphoribosyl-4-(N-succinocarboxamide)-5-aminoimidazole + 2 H+_p+1 -> AICAR + fumarate  (cytoplasm)
   Genes: YALI1_B22614g [YALI1B22614g]

13. phosphoribosylaminoimidazolecarboxamide formyltransferase, EC 2.1.2.3
   AICAR + 10-formyl-THF + 2 H+_p+1 <-> THF + phosphoribosyl-formamido-carboxamide  (cytoplasm)
   Genes: YALI1_D32209g [YALI1D32209g]

14. inosine monophosphate cyclohydrolase, EC 3.5.4.10
   phosphoribosyl-formamido-carboxamide + 2 H+_p+1 <-> H2O + IMP  (cytoplasm)
   Genes: YALI1_D32209g [YALI1D32209g]

15. 5'-nucleotidase (IMP), EC 3.1.3.5, 3.1.3.99
   H2O + IMP -> phosphate + inosine  (cytoplasm)
   Genes: COBRAProtein58 [YALI1E14709g]

16. inosine phosphorylase, EC 2.4.2.1
   phosphate + inosine <-> hypoxanthine + alpha-D-ribose 1-phosphate  (cytoplasm)
   Genes: YALI1_F37714g [YALI1F37714g]

17. hypoxanthine phosphoribosyltransferase (Hypoxanthine), EC 2.4.2.8
   PRPP + hypoxanthine + 5 H+_p+1 -> IMP + diphosphate  (cytoplasm)
   Genes: YALI1_E19958g [YALI1E19958g]

18. adenylosuccinate synthase, EC 6.3.4.4
   IMP + GTP + L-aspartate -> 4 H+_p+1 + phosphate + adenylo-succinate + GDP  (cytoplasm)
   Genes: COBRAProtein115 [YALI1E34269g]

19. adenylosuccinate lyase, EC 4.3.2.2
   adenylo-succinate + 4 H+_p+1 <-> AMP + fumarate  (cytoplasm)
   Genes: YALI1_B22614g [YALI1B22614g]

20. Ap4A hydrolase, EC 3.6.1.41
   H2O + P(1),P(4)-bis(5'-adenosyl) tetraphosphate + 4 H+_p+1 <-> 2 ADP  (cytoplasm)
   Genes: COBRAProtein172 [YALI1E38749g]

21. ATP adenylyltransferase
   H+_p+1 + ADP + GTP -> phosphate + P1-(5'-adenosyl),P4-(5'-guanosyl) tetraphosphate  (cytoplasm)
   Genes: YALI1_F37916g [YALI1F37916g]

22. glycinamide ribotide transformylase, EC 2.1.2.2
   10-formyl-THF + 5-phospho-ribosyl-glycineamide + H+_p+1 -> 5'-phosphoribosyl-N-formylglycineamide + THF  (cytoplasm)
   Genes: YALI1_D03865g [YALI1D03865g]

23. GMP synthase, EC 6.3.5.2
   H2O + L-glutamine + ATP + xanthosine-5-phosphate + 2 H+_p+1 -> L-glutamate + AMP + GMP + diphosphate  (cytoplasm)
   Genes: COBRAProtein396 [YALI1B21070g]

24. guanylate kinase, EC 2.7.4.8
   GMP + ATP <-> ADP + GDP  (cytoplasm)
   Genes: YALI1_C23511g [YALI1C23511g]

25. guanylate kinase (GMP:dATP), EC 2.7.4.8
   GMP + dATP <-> GDP + dADP  (cytoplasm)
   Genes: YALI1_C23511g [YALI1C23511g]

26. nucleoside diphosphate kinase, EC 2.7.4.6
   ATP + dADP <-> ADP + dATP  (cytoplasm)
   Genes: YALI1_F12874g [YALI1F12874g]

27. deoxyadenylate kinase, EC 2.7.4.3, 2.7.4.13, 2.7.4.4, 2.7.4.11
   dAMP + ATP <-> ADP + dADP  (cytoplasm)
   Genes: YALI1_F12969g [YALI1F12969g] or YALI1_B29895g [YALI1B29895g]

28. 5'-nucleotidase (GMP), EC 3.1.3.5, 3.1.3.-, 3.1.3.2
   H2O + GMP -> phosphate + guanosine  (cytoplasm)
   Genes: COBRAProtein871 [YALI1A07887g] or YALI1_C27229g [YALI1C27229g]

29. gnnuc, EC 3.2.2.1, 3.2.2.8
   guanosine + H2O -> D-ribose + guanine  (cytoplasm)
   Genes: YALI1_F05220g [YALI1F05220g]

30. guanine deaminase, EC 3.5.4.3
   H2O + guanine -> ammonium + 9H-xanthine  (cytoplasm)
   Genes: COBRAProtein408 [YALI1E30496g]

31. purine-nucleoside phosphorylase (xanthosine), EC 2.4.2.1
   phosphate + xanthosine <-> 9H-xanthine + alpha-D-ribose 1-phosphate  (cytoplasm)
   Genes: YALI1_F37714g [YALI1F37714g]

32. xanthine phosphoribosyltransferase, EC 2.4.2.8, 2.4.2.22
   PRPP + 9H-xanthine + 3 H+_p+1 -> diphosphate + xanthosine-5-phosphate  (cytoplasm)
   Genes: YALI1_E19958g [YALI1E19958g]

33. 5'-nucleotidase (XMP), EC 3.1.3.5
   H2O + xanthosine-5-phosphate + 2 H+_p+1 -> phosphate + xanthosine  (cytoplasm)
   Genes: COBRAProtein871 [YALI1A07887g] or YALI1_C27229g [YALI1C27229g]

34. xanthine dehydrogenase, EC 1.17.1.4, 1.1.1.204
   H2O + NAD + 9H-xanthine -> NADH + urate  (cytoplasm)
   Genes: COBRAProtein973 [YALI1A06640g]

35. urate oxidase, EC 1.7.3.3
   H2O + oxygen + urate -> hydrogen peroxide + 5-hydroxyisourate  (cytoplasm)
   Genes: YALI1_F12895g [YALI1F12895g]

36. hydroxyisourate hydrolase, EC 3.5.2.17
   H2O + 5-hydroxyisourate -> OHCU  (cytoplasm)
   Genes: YALI1_F29836g [YALI1F29836g]

37. OHCU decarboxylase, EC 4.1.1.97, 4.1.1.-
   OHCU <-> CO2 + allantoin  (cytoplasm)
   Genes: COBRAProtein976 [YALI1A01577g]

38. allantoinase, EC 3.5.2.5
   H2O + allantoin <-> allantoate  (cytoplasm)
   Genes: YALI1_F30479g [YALI1F30479g]

39. allantoate amidinohydrolase, EC 3.5.3.4
   H2O + allantoate <-> urea + ureidoglycolic acid  (cytoplasm)
   Genes: YALI1_D22906g [YALI1D22906g]

40. ureidoglycolate hydrolase, EC 3.5.3.19, 4.3.2.3
   ureidoglycolic acid -> glyoxylate + urea  (cytoplasm)
   Genes: YALI1_F09856g [YALI1F09856g]

41. guanosine phosphorylase, EC 2.4.2.1
   phosphate + guanosine <-> guanine + alpha-D-ribose 1-phosphate  (cytoplasm)
   Genes: YALI1_F37714g [YALI1F37714g]

42. guanine phosphoribosyltransferase, EC 2.4.2.7, 2.4.2.-, 2.4.2.8, 2.4.2.22
   PRPP + guanine + 5 H+_p+1 -> GMP + diphosphate  (cytoplasm)
   Genes: YALI1_E19958g [YALI1E19958g]

43. purine-nucleoside phosphorylase (deoxyguanosine), EC 2.4.2.1
   phosphate + 2'-deoxyguanosine <-> 2-deoxy-D-ribofuranose 1-phosphate + guanine  (cytoplasm)
   Genes: YALI1_F37714g [YALI1F37714g]

44. purine-nucleoside phosphorylase (deoxyinosine), EC 2.4.2.1
   phosphate + 2'-deoxyinosine <-> 2-deoxy-D-ribofuranose 1-phosphate + hypoxanthine  (cytoplasm)
   Genes: YALI1_F37714g [YALI1F37714g]

45. nucleoside diphosphate kinase, EC 2.7.4.6
   ATP + dIDP <-> ADP + dITP + H+_p+1  (cytoplasm)
   Genes: YALI1_F12874g [YALI1F12874g]

46. phosphoribosyl amino imidazolesuccinocarbozamide synthetase
   ATP + L-aspartate + phosphoribosyl-carboxy-aminoimidazole <-> H+_p+1 + phosphate + ADP + 5'-phosphoribosyl-4-(N-succinocarboxamide)-5-aminoimidazole  (cytoplasm)
   Genes: COBRAProtein574 [YALI1E39221g]

47. phosphoribosylpyrophosphate amidotransferase, EC 2.4.2.14
   H2O + L-glutamine + PRPP + 4 H+_p+1 -> L-glutamate + diphosphate + 5-phosphoribosylamine  (cytoplasm)
   Genes: YALI1_B20153g [YALI1B20153g]

48. phosphoribosylglycinamidine synthetase, EC 6.3.4.13, 6.3.3.1
   ATP + L-glycine + 5-phosphoribosylamine -> phosphate + ADP + 5-phospho-ribosyl-glycineamide  (cytoplasm)
   Genes: COBRAProtein556 [YALI1F27904g]

49. glycinamide ribonucleotide transformylase, EC 2.1.2.-, 4.1.1.21
   formate + ATP + 5-phospho-ribosyl-glycineamide -> phosphate + ADP + 5'-phosphoribosyl-N-formylglycineamide + H+_p+1  (cytoplasm)
   Genes: YALI1_B30090g [YALI1B30090g]

50. ADP-ribose ribophosphohydrolase, EC 3.6.1.13, 3.6.1.-, 3.6.1.21, 3.6.1.53
   H2O + ADP-ribose + 2 H+_p+1 -> AMP + ribose-5-phosphate  (cytoplasm)
   Genes: YALI1_F33579g [YALI1F33579g]

51. 2'-Deoxyinosine-5'-triphosphate pyrophosphohydrolase, EC 3.6.1.19, 3.6.1.66
   H2O + dITP -> H+_p+1 + diphosphate + 2'-deoxyinosine-5-phosphate  (cytoplasm)
   Genes: COBRAProtein966 [YALI1B29883g]

52. IMP dehydrogenase, EC 1.1.1.205
   H2O + IMP + NAD -> 2 H+_p+1 + NADH + xanthosine-5-phosphate  (cytoplasm)
   Genes: YALI1_D27148g [YALI1D27148g]

53. 3',5'-cyclic-nucleotide phosphodiesterase, EC 3.1.4.17, 3.1.4.35
   H2O + 3',5'-cyclic IMP -> IMP  (cytoplasm)
   Genes: COBRAProtein38 [YALI1A07575g]

54. 3',5'-cyclic-nucleotide phosphodiesterase, EC 3.1.4.17, 3.1.4.35
   H2O + 3',5'-cyclic CMP -> CMP  (cytoplasm)
   Genes: COBRAProtein38 [YALI1A07575g]

55. adenosine monophosphate deaminase, EC 3.5.4.6, 3.5.4.17
   H2O + AMP -> ammonium + IMP  (cytoplasm)
   Genes: COBRAProtein104 [YALI1E14316g]

56. adenylate cyclase, EC 4.6.1.1
   ATP -> 3',5'-cyclic AMP + diphosphate  (cytoplasm)
   Genes: YALI1_B24424g [YALI1B24424g]

57. 3',5'-cyclic-nucleotide phosphodiesterase, EC 3.1.4.17, 3.1.4.35
   H2O + 3',5'-cyclic AMP -> AMP  (cytoplasm)
   Genes: YALI1_E38561g [YALI1E38561g] or COBRAProtein38 [YALI1A07575g]

58. adenylate kinase, EC 2.7.4.3
   AMP + ATP <-> 2 ADP  (cytoplasm)
   Genes: COBRAProtein112 [YALI1B01136g] or YALI1_B29895g [YALI1B29895g]

59. adenylate kinase, EC 2.7.4.10
   ATP + AMP <-> 2 ADP  (mitochondria)
   Genes: YALI1_F33951g [YALI1F33951g]

60. adenylate kinase (GTP), EC 2.7.4.10
   AMP + GTP <-> ADP + GDP  (mitochondria)
   Genes: YALI1_F33951g [YALI1F33951g]

61. ATP adenylyltransferase, EC 2.7.7.53
   ATP + ADP -> 4 H+_p+1 + phosphate + P(1),P(4)-bis(5'-adenosyl) tetraphosphate  (cytoplasm)
   Genes: YALI1_F37916g [YALI1F37916g]

62. ATP adenylyltransferase, EC 2.7.7.53
   GTP + GDP -> 4 H+_p+1 + phosphate + P(1),P(4)-bis(5'-guanosyl) tetraphosphate  (cytoplasm)
   Genes: YALI1_F37916g [YALI1F37916g]

63. NAD nucleosidase nuclear, EC 3.2.2.5
   H2O + NAD -> 2 H+_p+1 + ADP-ribose + nicotinamide  (nucleus)
   Genes: YALI1_D26320g [YALI1D26320g] or YALI1_D02416g [YALI1D02416g] or YALI1_F15334g [YALI1F15334g]

64. nucleoside diphosphatase, EC 3.6.1.5
   H2O + ADP -> phosphate + AMP  (cytoplasm)
   Genes: YALI1_C27061g [YALI1C27061g]

65. nucleoside diphosphatase, EC 3.6.1.5, 3.6.1.42, 3.6.1.6
   H2O + GDP -> phosphate + GMP  (cytoplasm)
   Genes: YALI1_C27061g [YALI1C27061g] or YALI1_A01198g [YALI1A01198g]

66. nucleoside diphosphate kinase, EC 2.7.4.6
   ATP + GDP <-> ADP + GTP  (cytoplasm)
   Genes: YALI1_F12874g [YALI1F12874g]

67. nucleoside triphosphatase, EC 3.6.1.5
   H2O + GTP -> phosphate + GDP  (cytoplasm)
   Genes: YALI1_C27061g [YALI1C27061g]

68. purine-nucleoside phosphorylase (adenosine), EC 2.4.2.1
   phosphate + adenosine <-> adenine + alpha-D-ribose 1-phosphate  (mitochondria)
   Genes: YALI1_F37714g [YALI1F37714g]

69. guanosine phosphorylase, EC 2.4.2.1
   phosphate + guanosine <-> alpha-D-ribose 1-phosphate + guanine  (mitochondria)
   Genes: YALI1_F37714g [YALI1F37714g]

70. ribonucleoside-triphosphate reductase (ATP), EC 1.17.4.2
   ATP + TRX1 -> H2O + dATP + TRX1-disulphide  (cytoplasm)
   Genes: YALI1_F02309g [YALI1F02309g]

71. ribonucleoside-triphosphate reductase (GTP), EC 1.17.4.2
   GTP + TRX1 -> H2O + TRX1-disulphide + dGTP  (cytoplasm)
   Genes: YALI1_F02309g [YALI1F02309g]

72. nucleoside diphosphate kinase, EC 2.7.4.6
   ATP + dGDP <-> ADP + dGTP  (cytoplasm)
   Genes: YALI1_F12874g [YALI1F12874g]

73. 2'-Deoxyguanosine 5'-triphosphate diphosphohydrolase, EC 3.6.1.19, 3.6.1.66
   H2O + dGTP -> diphosphate + dGMP  (cytoplasm)
   Genes: COBRAProtein966 [YALI1B29883g]

74. deoxyguanylate kinase (dGMP:ATP), EC 2.7.4.8
   ATP + dGMP <-> ADP + dGDP  (cytoplasm)
   Genes: YALI1_C23511g [YALI1C23511g]

75. 5'-nucleotidase (dGMP), EC 3.1.3.5, 3.1.3.2, 3.1.3.31, 3.1.3.89
   H2O + dGMP -> phosphate + 2'-deoxyguanosine  (cytoplasm)
   Genes: COBRAProtein871 [YALI1A07887g] or YALI1_C27229g [YALI1C27229g]

76. ribonucleotide reductase, EC 1.17.4.1
   ADP + TRX1 -> H2O + dADP + TRX1-disulphide  (cytoplasm)
   Genes: YALI1_D04261g [YALI1D04261g] or YALI1_F39330g [YALI1F39330g] or YALI1_B05072g [YALI1B05072g]

77. ribonucleotide reductase, EC 1.17.4.1
   GDP + TRX1 -> H2O + dGDP + TRX1-disulphide  (cytoplasm)
   Genes: YALI1_D04261g [YALI1D04261g] or YALI1_F39330g [YALI1F39330g] or YALI1_B05072g [YALI1B05072g]

78. 5'-nucleotidase (AMP), EC 3.1.3.5, 3.1.3.-, 3.1.3.1, 3.1.3.2
   H2O + AMP -> phosphate + adenosine  (cytoplasm)
   Genes: COBRAProtein871 [YALI1A07887g] or YALI1_C27229g [YALI1C27229g]

79. adenosine kinase, EC 2.7.1.20
   ATP + adenosine -> AMP + ADP  (cytoplasm)
   Genes: YALI1_F30754g [YALI1F30754g]

80. GTP diphosphohydrolase (diphosphate-forming);, EC 3.6.1.19, 3.6.1.66
   H2O + GTP -> GMP + diphosphate  (cytoplasm)
   Genes: COBRAProtein966 [YALI1B29883g]

81. GTP diphosphate-lyase (cyclizing; 3',5'-cyclic-GMP-forming), EC 4.6.1.1
   GTP -> 3',5'-cyclic GMP + diphosphate  (cytoplasm)
   Genes: YALI1_B24424g [YALI1B24424g]

82. 3',5'-cyclic-nucleotide phosphodiesterase, EC 3.1.4.17, 3.1.4.35
   H2O + 3',5'-cyclic GMP -> GMP  (cytoplasm)
   Genes: COBRAProtein38 [YALI1A07575g]

83. nucleoside diphosphatase, EC 3.6.1.5
   H2O + IDP -> phosphate + IMP  (cytoplasm)
   Genes: YALI1_C27061g [YALI1C27061g]

84. nucleoside diphosphate kinase, EC 2.7.4.6
   ATP + IDP <-> ADP + ITP  (cytoplasm)
   Genes: YALI1_F12874g [YALI1F12874g]

85. nucleoside triphosphatase, EC 3.6.1.5
   H2O + ITP -> phosphate + IDP  (cytoplasm)
   Genes: YALI1_C27061g [YALI1C27061g]

86. Inosine 5'-triphosphate pyrophosphohydrolase, EC 3.6.1.19, 3.6.1.66
   H2O + ITP -> IMP + diphosphate  (cytoplasm)
   Genes: COBRAProtein966 [YALI1B29883g]

Genes: YALI1_E38561g, COBRAProtein38, COBRAProtein58, YALI1_F37559g, COBRAProtein102, YALI1_F30754g, COBRAProtein104, YALI1_E25585g, COBRAProtein108, YALI1_C07360g, YALI1_B24424g, COBRAProtein112, YALI1_B29895g, YALI1_F33951g, YALI1_B22614g, COBRAProtein115, YALI1_D22906g, YALI1_F30479g, COBRAProtein172, YALI1_F37916g, YALI1_C23511g, YALI1_D03865g, COBRAProtein396, YALI1_F05220g, COBRAProtein408, YALI1_E19958g, YALI1_D27148g, YALI1_D32209g, YALI1_D26320g, YALI1_D02416g, YALI1_F15334g, YALI1_C27061g, YALI1_A01198g, YALI1_F12874g, COBRAProtein556, YALI1_E02832g, YALI1_E02616g, COBRAProtein574, YALI1_B30090g, YALI1_B20153g, YALI1_B01428g, COBRAProtein579, YALI1_F32363g, YALI1_F37714g, YALI1_F02309g, YALI1_D04261g, YALI1_F39330g, YALI1_B05072g, YALI1_F09856g, COBRAProtein871, YALI1_C27229g, YALI1_F12969g, YALI1_F33579g, COBRAProtein966, COBRAProtein973, YALI1_F12895g, YALI1_F29836g, COBRAProtein976